Oxidative phosphorylation in Saccharomyces cerevisiae S288C
Subsystem of Model Exported from COBRA Toolbox (hongzhonglu/yeast_GEM_multi_omics_analysis), a genome-scale metabolic model of Saccharomyces cerevisiae S288C. It holds 10 reactions and 54 genes.

- ADP + 3 H+ + phosphate -> ATP + 2 H+ + H2O in the cytoplasm. ATP synthase, encoded by ATP8 [Q0080] and ATP6 [Q0085] and OLI1 [Q0130] and ATP1 [YBL099W] and ATP3 [YBR039W] and ATP16 [YDL004W] and ATP5 [YDR298C] and ATP17 [YDR377W] and ATP2 [YJR121W] and ATP7 [YKL016C] and ATP14 [YLR295C] and ATP18 [YML081C-A] and ATP4 [YPL078C] and ATP15 [YPL271W] and TIM11 [YDR322C-A] and ATP20 [YPR020W] and ATP19 [YOL077W-A].
- diphosphate + H2O -> H+ + 2 phosphate in the cytoplasm. inorganic diphosphatase, encoded by IPP1 [YBR011C].
- diphosphate + H2O -> H+ + 2 phosphate in the cytoplasm. inorganic diphosphatase, encoded by PPA2 [YMR267W].
- H+ + NADH + ubiquinone-6 -> NAD + ubiquinol-6 in the cytoplasm. NADH dehydrogenase, cytosolic/mitochondrial, encoded by NDE2 [YDL085W] or NDE1 [YMR145C].
- H+ + NADH + ubiquinone-6 -> NAD + ubiquinol-6 in the cytoplasm. NADH:ubiquinone oxidoreductase, encoded by NDI1 [YML120C].
- 2 ATP + H2O -> 2 ADP + H+ + polyphosphate in the cytoplasm. polyphosphate polymerase, c, encoded by VTC4 [YJL012C]. Volatile esters and polyphosphate curation (PR #337)
- 2 ferrocytochrome c + hydrogen peroxide -> 2 ferricytochrome c + 2 H2O in the cytoplasm. ferrocytochrome-c:hydrogen-peroxide oxidoreductase, encoded by (CYC7 [YEL039C] and CCP1 [YKR066C]) or (CYC1 [YJR048W] and CCP1 [YKR066C]). MetaNetX ID curated (PR #220)
- 2 ferricytochrome c + 1.266 H+ + ubiquinol-6 -> 2 ferrocytochrome c + 2.532 H+ + ubiquinone-6 in the cytoplasm. ubiquinol:ferricytochrome c reductase, encoded by (COB [Q0105] and COR1 [YBL045C] and QCR7 [YDR529C] and RIP1 [YEL024W] and CYC7 [YEL039C] and QCR6 [YFR033C] and QCR9 [YGR183C] and QCR10 [YHR001W-A] and QCR8 [YJL166W] and CYT1 [YOR065W] and QCR2 [YPR191W]) or (COB [Q0105] and COR1 [YBL045C] and QCR7 [YDR529C] and RIP1 [YEL024W] and QCR6 [YFR033C] and QCR9 [YGR183C] and QCR10 [YHR001W-A] and QCR8 [YJL166W] and CYC1 [YJR048W] and CYT1 [YOR065W] and QCR2 [YPR191W]).
- ferrocytochrome c + 1.266 H+ + 0.25 oxygen -> ferricytochrome c + 0.633 H+ + 0.5 H2O in the cytoplasm. ferrocytochrome-c:oxygen oxidoreductase, encoded by (COX1 [Q0045] and COX2 [Q0250] and COX3 [Q0275] and COX9 [YDL067C] and CYC7 [YEL039C] and COX4 [YGL187C] and COX13 [YGL191W] and COX6 [YHR051W] and COX5B [YIL111W] and COX12 [YLR038C] and COX8 [YLR395C] and COX7 [YMR256C]) or (COX1 [Q0045] and COX2 [Q0250] and COX3 [Q0275] and COX9 [YDL067C] and CYC7 [YEL039C] and COX4 [YGL187C] and COX13 [YGL191W] and COX6 [YHR051W] and COX12 [YLR038C] and COX8 [YLR395C] and COX7 [YMR256C] and COX5A [YNL052W]) or (COX1 [Q0045] and COX2 [Q0250] and COX3 [Q0275] and COX9 [YDL067C] and COX4 [YGL187C] and COX13 [YGL191W] and COX6 [YHR051W] and COX5B [YIL111W] and CYC1 [YJR048W] and COX12 [YLR038C] and COX8 [YLR395C] and COX7 [YMR256C]) or (COX1 [Q0045] and COX2 [Q0250] and COX3 [Q0275] and COX9 [YDL067C] and COX4 [YGL187C] and COX13 [YGL191W] and COX6 [YHR051W] and CYC1 [YJR048W] and COX12 [YLR038C] and COX8 [YLR395C] and COX7 [YMR256C] and COX5A [YNL052W]) or (COX1 [Q0045] and COX2 [Q0250] and COX3 [Q0275] and COX9 [YDL067C] and COX23 [YHR116W] and COX20 [YDR231C] and COX18 [YGR062C] and COX16 [YJL003W] and COX11 [YPL132W] and COX19 [YLL018C-A]). MetaNetX ID curated (PR #220)
- 2 ferricytochrome c + 2 thiosulfate <-> 2 ferrocytochrome c + tetrathionate in the cytoplasm. thiosulfate:ferricytochrome-c oxidoreductase, no gene assigned. added after the Biolog update (PR #149); R00029;tetrathionate_S Source | MetaNetX ID curated (PR #220) | KEGG ID curated (PR #220) | model.S(2597,3743) curated (PR #222) | model.S(2598,3743) curated (PR #222)